1841133.4 (emmamglass/bacterialvaginosis_interactions): Purine metabolism
Organism: Gardnerella sp. 26-12
63 reactions and 52 genes.
The model file names no subsystems; reactions are grouped by the subsystem or pathway that their identifiers have in BiGG, VMH, KEGG or MetaCyc, so a group may be only a fragment of its pathway.
Gene identifiers with a prefix, such as syf:Synpcc7942_2454, appear to be sequence matches in KEGG and can belong to other species.

1. 1-(5'-Phosphoribosyl)-5-Amino-4-Imidazolecarboxamide:Pyrophosphate Phosphoribosyltransferase, EC 2.4.2.7
   5-Amino-4-imidazolecarboxyamide + PRPP => AICAR + PPi + H+  (cytosol)
   Genes: syf:Synpcc7942_2454 or gva:HMPREF0424_0834

2. 6-N-(1,2-Dicarboxyethyl)Amp Amp-Lyase, EC 4.3.2.2
   SAICAR <=> Fumarate + AICAR  (cytosol)
   Genes: gva:HMPREF0424_0707

3. 6-N-(1,2-dicarboxyethyl)AMP AMP-lyase, EC 4.3.2.2
   Adenylosuccinate <=> AMP + Fumarate  (cytosol)
   Genes: gva:HMPREF0424_0707

4. 10-Formyltetrahydrofolate:5'-phosphoribosyl-5-amino-4-, EC 2.1.2.3
   10-Formyltetrahydrofolate + AICAR <=> FAICAR + Tetrahydrofolate  (cytosol)
   Genes: gva:HMPREF0424_0832

5. Phosphoribosylglycinamide Formyltransferase, EC 2.1.2.2
   10-Formyltetrahydrofolate + GAR <=> H+ + Tetrahydrofolate + N-Formyl-GAR  (cytosol)
   Genes: gva:HMPREF0424_1029

6. Phosphoribosylformylglycinamidine Synthase, EC 6.3.5.3
   H2O + ATP + L-Glutamine + N-Formyl-GAR => 5'-Phosphoribosylformylglycinamidine + ADP + Phosphate + L-Glutamate + H+  (cytosol)
   Genes: gva:HMPREF0424_1031

7. Phosphoribosylformylglycinamidine Cyclo-Ligase, EC 6.3.3.1
   ATP + 5'-Phosphoribosylformylglycinamidine <=> ADP + Phosphate + H+ + AIR  (cytosol)
   Genes: gva:HMPREF0424_1033

8. 5-Amino-1-(5-Phospho-D-Ribosyl)Imidazole:Carbon-Dioxide Ligase (Adp-Forming), EC 6.3.4.18
   AIR + ATP + H2CO3 => 5-phosphoribosyl-5-carboxyaminoimidazole + ADP + Phosphate + 2 H+  (cytosol)
   Genes: gva:HMPREF0424_1039

9. IMP 1,2-hydrolase (decyclizing), EC 2.1.2.3, 3.5.4.10
   FAICAR => H2O + IMP  (cytosol)
   Genes: gva:HMPREF0424_0832

10. ADENYLOSUCCINATE-SYNTHASE-RXN, EC 6.3.4.4
   GTP + IMP + L-Aspartate => GDP + Adenylosuccinate + Phosphate + 2 H+  (cytosol)
   Genes: gva:HMPREF0424_0115

11. IMP dehydrogenase, EC 1.1.1.205
   H2O + NAD + IMP <=> NADH + H+ + XMP  (cytosol)
   Genes: gva:HMPREF0424_0814 or gva:HMPREF0424_1082

12. Gmp Synthetase, EC 6.3.4.1, 6.3.5.2
   ATP + NH3 + XMP => PPi + AMP + 3 H+ + GMP  (cytosol)
   Genes: gva:HMPREF0424_0626

13. 5'-AMP nucleotidase, EC 3.1.3.5
   H2O + GMP <=> Guanosine + Phosphate  (cytosol)
   Genes: bana:BARAN1_0251

14. Guanosine ribohydrolase, EC 3.2.2.1
   H2O + Guanosine <=> Guanine + beta-D-Ribofuranose  (cytosol)
   Genes: gva:HMPREF0424_0319 or gva:HMPREF0424_0577

15. Diphosphate 5-Phospho-Alpha-D-Ribosyltransferase, EC 2.4.2.22, 2.4.2.7, 2.4.2.8
   Guanine + PRPP => GMP + PPi + H+  (cytosol)
   Genes: syf:Synpcc7942_2454 or gva:HMPREF0424_1133 or gva:HMPREF0424_0834 or gva:HMPREF0424_0364

16. Guanylate Kinase, EC 2.7.4.8
   ATP + H+ + GMP <=> ADP + GDP  (cytosol)
   Genes: gva:HMPREF0424_0915

17. Guanine Deaminase, EC 3.5.4.3
   H2O + H+ + Guanine => NH3 + XAN  (cytosol)
   Genes: rru:Rru_A0650

18. Xmp:Pyrophosphate Phosphoribosyltransferase, EC 2.4.2.22, 2.4.2.8
   XAN + PRPP => XMP + PPi + H+  (cytosol)
   Genes: gva:HMPREF0424_1133 or gva:HMPREF0424_0364

19. GMP synthase, EC 6.3.5.2
   H2O + ATP + L-Glutamine + XMP => PPi + AMP + L-Glutamate + 3 H+ + GMP  (cytosol)
   Genes: gva:HMPREF0424_0626

20. Xanthosine 5'-Phosphate Phosphohydrolase, EC 3.1.3.5
   H2O + XMP => Xanthosine + Phosphate  (cytosol)
   Genes: bana:BARAN1_0251

21. RXN0-363, EC 3.2.2.1, 3.2.2.8
   H2O + Xanthosine <=> D-Ribose + XAN  (cytosol)
   Genes: gva:HMPREF0424_0319 or gva:HMPREF0424_0577

22. Inosinase, EC 3.2.2.1, 3.2.2.2
   H2O + Inosine <=> HYXN + beta-D-Ribofuranose  (cytosol)
   Genes: gva:HMPREF0424_0319 or gva:HMPREF0424_0577

23. Hypoxanthine Phosphoribosyltransferase, EC 2.4.2.8
   HYXN + PRPP => PPi + H+ + IMP  (cytosol)
   Genes: gva:HMPREF0424_1133

24. 5'-AMP nucleotidase, EC 3.1.3.5, 3.1.3.99
   H2O + IMP <=> Inosine + Phosphate  (cytosol)
   Genes: bana:BARAN1_0251

25. N-Ribosyladenine Ribohydrolase, EC 3.2.2.1, 3.2.2.7
   H2O + Adenosine <=> Adenine + beta-D-Ribofuranose  (cytosol)
   Genes: gva:HMPREF0424_0319 or gva:HMPREF0424_0577

26. ADENPRIBOSYLTRAN-RXN, EC 2.4.2.7, 2.4.2.8
   PRPP + Adenine => PPi + AMP + H+  (cytosol)
   Genes: syf:Synpcc7942_2454 or gva:HMPREF0424_1133 or gva:HMPREF0424_0834

27. Amp Phosphoribohydrolase, EC 3.2.2.4
   H2O + AMP <=> alpha-D-Ribose 5-phosphate + Adenine  (cytosol)
   Genes: xpo:XPG1_2741

28. Sulfate Adenylyltransferase, EC 2.7.7.4
   APS + PPi => Sulfate + ATP  (cytosol)
   Genes: abq:ABAZ39_06030 or pcay:FRD00_13355 or azt:TSH58p_03810 or rpe:RPE_1761 or pmob:HG718_01310

29. Adenylylsulfate Kinase, EC 2.7.1.25
   ATP + APS <=> 3-phosphoadenylylsulfate + ADP + H+  (cytosol)
   Genes: abq:ABAZ39_06030 or pcay:FRD00_13355 or azt:TSH58p_03810 or rpe:RPE_1761 or pmob:HG718_01310

30. GTP:pyruvate 2-O-phosphotransferase, EC 2.7.1.40
   GDP + Phosphoenolpyruvate + H+ <=> Pyruvate + GTP  (cytosol)
   Genes: gva:HMPREF0424_0607

31. dATP:pyruvate O2-phosphotransferase, EC 2.7.1.40
   dGDP + Phosphoenolpyruvate + H+ <=> dGTP + Pyruvate  (cytosol)
   Genes: gva:HMPREF0424_0607

32. dATP:pyruvate 2-O-phosphotransferase, EC 2.7.1.40
   dADP + Phosphoenolpyruvate + H+ <=> dATP + Pyruvate  (cytosol)
   Genes: gva:HMPREF0424_0607

33. dGTP triphosphohydrolase, EC 3.1.5.1
   H2O + dGTP <=> Deoxyguanosine + Triphosphate + H+  (cytosol)
   Genes: gva:HMPREF0424_1051

34. 2'-Deoxyguanosine 5'-triphosphate diphosphohydrolase, EC 3.6.1.-, 3.6.1.19
   H2O + dGTP => dGMP + PPi + 2 H+  (cytosol)
   Genes: cst:CLOST_0588 or gva:HMPREF0424_0340

35. 2'-Deoxyguanosine 5'-monophosphate phosphohydrolase, EC 3.1.3.5
   H2O + dGMP => Phosphate + Deoxyguanosine  (cytosol)
   Genes: bana:BARAN1_0251

36. Dgmp Phosphotransferase, EC 2.7.4.12, 2.7.4.8
   ATP + H+ + dGMP <=> ADP + dGDP  (cytosol)
   Genes: gva:HMPREF0424_0915

37. 2'-Deoxyguanosine 5'-diphosphate:oxidized-thioredoxin, EC 1.17.4.1
   GDP + trdrd <=> H2O + dGDP + trdox  (cytosol)
   Genes: gva:HMPREF0424_0176 or kcr:Kcr_0134 or gva:HMPREF0424_0177

38. 2'-Deoxyadenosine 5'-diphosphate:oxidized-thioredoxin, EC 1.17.4.1
   ADP + trdrd <=> H2O + dADP + trdox  (cytosol)
   Genes: gva:HMPREF0424_0176 or kcr:Kcr_0134 or gva:HMPREF0424_0177

39. Atp:Damp Phosphotransferase, EC 2.7.4.11, 2.7.4.3
   dAMP + ATP + H+ <=> ADP + dADP  (cytosol)
   Genes: gva:HMPREF0424_0272

40. Adenylokinase, EC 2.7.4.3
   ATP + AMP + H+ <=> 2 ADP  (cytosol)
   Genes: gva:HMPREF0424_0272

41. 3.6.4.9-RXN, EC 3.6.1.15, 3.6.1.3, 3.6.1.5
   H2O + ATP => ADP + Phosphate + H+  (cytosol)
   Genes: cki:Calkr_2296 or cmq:B840_02390 or opr:Ocepr_0567 or sta:STHERM_c14920

42. APS:ATP adenylyltransferase, EC 2.7.7.53
   ATP + APS => AppppA + Sulfate + H+  (cytosol)
   Genes: marm:YQ22_15820

43. P1,P4-Bis(5'-Adenosyl)-Tetraphosphate Adenylohydrolase, EC 3.6.1.17, 3.6.1.61
   H2O + AppppA <=> ATP + AMP + H+  (cytosol)
   Genes: pas:Pars_2202

44. ADP:ATP adenylyltransferase, EC 2.7.7.53
   ATP + ADP => Phosphate + H+ + AppppA  (cytosol)
   Genes: marm:YQ22_15820

45. Adenylate Cyclase, Nucleus, EC 4.6.1.1
   ATP => cAMP + PPi + H+  (cytosol)
   Genes: arp:NIES39_A07050 or lfs:HFV01_24045 or aba:Acid345_2395 or ter:Tery_3412

46. Guanylate Cyclase, Nucleus, EC 4.6.1.1, 4.6.1.2
   GTP => cGMP + PPi + H+  (cytosol)
   Genes: arp:NIES39_A07050 or lfs:HFV01_24045 or aba:Acid345_2395 or ter:Tery_3412

47. 2'-Deoxyinosine-5'-triphosphate pyrophosphohydrolase, EC 3.6.1.-, 3.6.1.19
   dITP + H2O => dIMP + PPi + 2 H+  (cytosol)
   Genes: cst:CLOST_0588 or gva:HMPREF0424_0340

48. GTP diphosphohydrolase (diphosphate-forming), EC 3.6.1.19, 3.6.1.8
   H2O + GTP => PPi + 2 H+ + GMP  (cytosol)
   Genes: cst:CLOST_0588 or gva:HMPREF0424_0340

49. Inosine 5'-triphosphate pyrophosphohydrolase, EC 3.6.1.-, 3.6.1.19, 3.6.1.8
   ITP + H2O => PPi + 2 H+ + IMP  (cytosol)
   Genes: cst:CLOST_0588 or gva:HMPREF0424_0340

50. Phosphoribosylaminoimidazole-Succinocarboxamide Synthetase, EC 6.3.2.6
   5'-Phosphoribosyl-4-carboxy-5-aminoimidazole + ATP + L-Aspartate => ADP + Phosphate + 2 H+ + SAICAR  (cytosol)
   Genes: gva:HMPREF0424_1030

51. P1,P4-Bis(5'-nucleosyl)-tetraphosphate nucleotidohydrolase, EC 3.6.1.17
   XppppX + H2O => H+ + XMP + XTP  (cytosol)
   Genes: pas:Pars_2202

52. XTP pyrophosphohydrolase, EC 3.6.1.-, 3.6.1.19, 3.6.1.66
   XTP + H2O => PPi + 2 H+ + XMP  (cytosol)
   Genes: cst:CLOST_0588 or gva:HMPREF0424_0340

53. Bis(5'-Nucleosyl)-Tetraphosphatase (Asymmetrical), EC 3.6.1.17
   GppppG + H2O => GTP + H+ + GMP  (cytosol)
   Genes: pas:Pars_2202

54. Allantoinase, EC 3.5.2.5
   (S)-(+)-allantoin + H2O => H+ + Allantoate  (cytosol)
   Genes: gva:HMPREF0424_0775

55. Allantoate deiminase, EC 3.5.3.9
   Allantoate + H2O + 2 H+ <=> Ureidoglycine + CO2 + NH3  (cytosol)
   Genes: gva:HMPREF0424_0773

56. 5-carboxyamino-1-(5-phospho-D-ribosyl)imidazole carboxymutase, EC 5.4.99.18
   5'-Phosphoribosyl-4-carboxy-5-aminoimidazole => H+ + 5-phosphoribosyl-5-carboxyaminoimidazole  (cytosol)
   Genes: gva:HMPREF0424_1038

57. Gtp Diphosphokinase, EC 2.7.6.5
   ATP + GTP <=> AMP + 2 H+ + Guanosine 5'-triphosphate,3'-diphosphate  (cytosol)
   Genes: gva:HMPREF0424_0704 or gva:HMPREF0424_1091

58. Guanosine-5'-Triphosphate,3'-Diphosphate Pyrophosphatase, EC 3.6.1.11, 3.6.1.40
   Guanosine 5'-triphosphate,3'-diphosphate + H2O => Guanosine 3',5'-bis(diphosphate) + Phosphate + H+  (cytosol)
   Genes: gva:HMPREF0424_0667

59. Guanosine-3',5'-bis(diphosphate) 3'-pyrophosphohydrolase, EC 3.1.7.2
   H2O + Guanosine 3',5'-bis(diphosphate) => PPi + GDP  (cytosol)
   Genes: gva:HMPREF0424_0704

60. 5'-Nucleotidase, EC 3.1.3.5
   H2O + AMP => Adenosine + Phosphate  (cytosol)
   Genes: bana:BARAN1_0251

61. 2'-Deoxyadenosine 5'-monophosphate phosphohydrolase, EC 3.1.3.5
   H2O + dAMP => Deoxyadenosine + Phosphate  (cytosol)
   Genes: bana:BARAN1_0251

62. Glutamine Ribosylpyrophosphate 5-Phosphate Amidotransferase, EC 2.4.2.14
   H2O + L-Glutamine + PRPP => PPi + L-Glutamate + H+ + 5-Phosphoribosylamine  (cytosol)
   Genes: gva:HMPREF0424_1032

63. Phosphoribosylglycinamide Synthetase, EC 6.3.4.13
   ATP + Glycine + 5-Phosphoribosylamine => ADP + Phosphate + GAR + H+  (cytosol)
   Genes: gva:HMPREF0424_1034

Genes: gva:HMPREF0424_1034, syf:Synpcc7942_2454, gva:HMPREF0424_1133, gva:HMPREF0424_0834, gva:HMPREF0424_0364, gva:HMPREF0424_0115, gva:HMPREF0424_0667, gva:HMPREF0424_1029, abq:ABAZ39_06030, pcay:FRD00_13355, azt:TSH58p_03810, rpe:RPE_1761, pmob:HG718_01310, gva:HMPREF0424_0607, gva:HMPREF0424_0272, gva:HMPREF0424_0707, cki:Calkr_2296, cmq:B840_02390, opr:Ocepr_0567, sta:STHERM_c14920, gva:HMPREF0424_1039, gva:HMPREF0424_0773, marm:YQ22_15820, arp:NIES39_A07050, lfs:HFV01_24045, aba:Acid345_2395, ter:Tery_3412, gva:HMPREF0424_1031, gva:HMPREF0424_1051, cst:CLOST_0588, gva:HMPREF0424_0340, gva:HMPREF0424_0832, rru:Rru_A0650, gva:HMPREF0424_0626, xpo:XPG1_2741, gva:HMPREF0424_0814, gva:HMPREF0424_1082, gva:HMPREF0424_0176, kcr:Kcr_0134, gva:HMPREF0424_0177, gva:HMPREF0424_1030, gva:HMPREF0424_1033, pas:Pars_2202, gva:HMPREF0424_0775, gva:HMPREF0424_1038, gva:HMPREF0424_0704, gva:HMPREF0424_1091, bana:BARAN1_0251, gva:HMPREF0424_0319, gva:HMPREF0424_0577, gva:HMPREF0424_1032, gva:HMPREF0424_0915